# C5-Branched dibasic acid metabolism - Methanosarcina barkeri Wiesmoor
KEGG pathway mbw00660
Organism: Methanosarcina barkeri Wiesmoor (Prokaryotes > Archaea > Methanobacteriota > Methanosarcina)
Genes are placed on KEGG's reference pathway by orthology. The organism may not use every step.
Class: Metabolism > Carbohydrate metabolism

[Isoleucine biosynthesis, pyruvate => 2-oxobutanoate (module M00535, complete in this genome)]
1) Pyruvate => (R)-2-Methylmalate. Acetyl-CoA + Pyruvate + H2O <=> (R)-2-Methylmalate + CoA (R07399, EC 2.3.3.21). Catalysed by (R)-citramalate synthase: MSBRW_0778.
2) (R)-2-Methylmalate <=> 2-Methylmaleate. (R)-2-Methylmalate <=> 2-Methylmaleate + H2O (R03896, EC 4.2.1.35). Catalysed by 3-isopropylmalate/(R)-2-methylmalate dehydratase large subunit: MSBRW_2574; 3-isopropylmalate/(R)-2-methylmalate dehydratase small subunit: MSBRW_3387.
3) 2-Methylmaleate <=> D-erythro-3-Methylmalate. 2-Methylmaleate + H2O <=> D-erythro-3-Methylmalate (R03898, EC 4.2.1.35). Catalysed by 3-isopropylmalate/(R)-2-methylmalate dehydratase large subunit: MSBRW_2574; 3-isopropylmalate/(R)-2-methylmalate dehydratase small subunit: MSBRW_3387.
4) D-erythro-3-Methylmalate <=> 2-Oxobutanoate. 2-Oxobutanoate + CO2 + NADH + H+ <=> D-erythro-3-Methylmalate + NAD+ (R00994, EC 1.1.1.85). Catalysed by 3-isopropylmalate dehydrogenase: MSBRW_3386.

[Further reactions]
Pyruvate => (S)-2-Acetolactate. (S)-2-Acetolactate + CO2 <=> 2 Pyruvate (R00226, EC 2.2.1.6). Catalysed by acetolactate synthase I/II/III large subunit: MSBRW_0563, MSBRW_0573, MSBRW_0777, MSBRW_2187; acetolactate synthase I/III small subunit: MSBRW_0776.

[Compounds on the reference map, across all species]
Pyruvate; Acetyl-CoA; L-Glutamate; 2-Oxoglutarate; Acetate; Glyoxylate; Propanoyl-CoA; 2-Oxobutanoate; cis-Aconitate; Itaconate; Itaconyl-CoA; 4-Methylene-L-glutamate; (R)-Acetoin; (3S)-Citramalyl-CoA; 4-Methylene-L-glutamine; Mesaconate; 2-Methylmaleate; trans-Aconitate; (R)-2-Methylmalate; (S)-2-Methylmalate; 2-Hydroxyglutarate; Propanoyl phosphate; L-threo-3-Methylaspartate; (S)-2-Acetolactate; L-erythro-3-Methylmalyl-CoA; 2-Methylfumaryl-CoA; L-threo-3-Methylmalate; Methyloxaloacetate; D-threo-3-Methylmalate; D-erythro-3-Methylmalate; Parapyruvate; 4-Hydroxy-4-methylglutamate; 4-Methylene-2-oxoglutarate; 4-Methyl-L-glutamate; 2-Hydroxyparaconate

[Modules complete in this genome]
Isoleucine biosynthesis, pyruvate => 2-oxobutanoate (M00535)

[Related pathways]
Glycolysis / Gluconeogenesis; Citrate cycle (TCA cycle); Alanine, aspartate and glutamate metabolism; Valine, leucine and isoleucine biosynthesis; Pyruvate metabolism; Propanoate metabolism; Nicotinate and nicotinamide metabolism
